# Metabolic pathways - Veillonella rodentium (part 1 of 5)
KEGG pathway vrm01100
Organism: Veillonella rodentium (Prokaryotes > Bacteria > other Bacillota > Veillonella)
Projected from a reference pathway through KEGG orthologs, so not all of it need apply to this organism.
Class: Pathway map

Fatty acid biosynthesis, elongation (module M00083, complete in this genome)
1. Acetyl-[acyl-carrier protein] + Malonyl-[acyl-carrier protein] <=> Acetoacetyl-[acp]. Acetyl-[acyl-carrier protein] + Malonyl-[acyl-carrier protein] <=> Acetoacetyl-[acp] + CO2 + Acyl-carrier protein (R04355, EC 2.3.1.179). Catalysed by 3-oxoacyl-[acyl-carrier-protein] synthase II: fabF (44547418_00723).
2. Acetoacetyl-[acp] <=> (3R)-3-Hydroxybutanoyl-[acyl-carrier protein]. (3R)-3-Hydroxybutanoyl-[acyl-carrier protein] + NADP+ <=> Acetoacetyl-[acp] + NADPH + H+ (R04533, EC 1.1.1.100). Catalysed by 3-oxoacyl-[acyl-carrier protein] reductase: fabG_2 (44547418_00720).
3. (3R)-3-Hydroxybutanoyl-[acyl-carrier protein] <=> But-2-enoyl-[acyl-carrier protein]. (3R)-3-Hydroxybutanoyl-[acyl-carrier protein] <=> But-2-enoyl-[acyl-carrier protein] + H2O (R04428, EC 4.2.1.59). Catalysed by 3-hydroxyacyl-[acyl-carrier-protein] dehydratase: fabZ (44547418_00556).
4. But-2-enoyl-[acyl-carrier protein] <=> Butyryl-[acp]. Butyryl-[acp] + NAD+ <=> But-2-enoyl-[acyl-carrier protein] + NADH + H+ (R04429, EC 1.3.1.9). Catalysed by enoyl-[acyl-carrier protein] reductase II: 44547418_00711, 44547418_00718.
5. Butyryl-[acp] + Malonyl-[acyl-carrier protein] <=> 3-Oxohexanoyl-[acp]. Butyryl-[acp] + Malonyl-[acyl-carrier protein] <=> 3-Oxohexanoyl-[acp] + CO2 + Acyl-carrier protein (R04952, EC 2.3.1.179). Catalysed by 3-oxoacyl-[acyl-carrier-protein] synthase II: fabF.
6. 3-Oxohexanoyl-[acp] <=> (3R)-3-Hydroxyhexanoyl-[acyl-carrier protein]. (3R)-3-Hydroxyhexanoyl-[acyl-carrier protein] + NADP+ <=> 3-Oxohexanoyl-[acp] + NADPH + H+ (R04953, EC 1.1.1.100). Catalysed by 3-oxoacyl-[acyl-carrier protein] reductase: fabG_2.
7. (3R)-3-Hydroxyhexanoyl-[acyl-carrier protein] <=> trans-Hex-2-enoyl-[acp]. (3R)-3-Hydroxyhexanoyl-[acyl-carrier protein] <=> trans-Hex-2-enoyl-[acp] + H2O (R04954, EC 4.2.1.59). Catalysed by 3-hydroxyacyl-[acyl-carrier-protein] dehydratase: fabZ.
8. trans-Hex-2-enoyl-[acp] <=> Hexanoyl-[acp]. Hexanoyl-[acp] + NAD+ <=> trans-Hex-2-enoyl-[acp] + NADH + H+ (R04955, EC 1.3.1.9). Catalysed by enoyl-[acyl-carrier protein] reductase II: 44547418_00711, 44547418_00718.
9. Hexanoyl-[acp] + Malonyl-[acyl-carrier protein] <=> 3-Oxooctanoyl-[acp]. Hexanoyl-[acp] + Malonyl-[acyl-carrier protein] <=> 3-Oxooctanoyl-[acp] + CO2 + Acyl-carrier protein (R04957, EC 2.3.1.179). Catalysed by 3-oxoacyl-[acyl-carrier-protein] synthase II: fabF.
10. 3-Oxooctanoyl-[acp] <=> (3R)-3-Hydroxyoctanoyl-[acyl-carrier protein]. (3R)-3-Hydroxyoctanoyl-[acyl-carrier protein] + NADP+ <=> 3-Oxooctanoyl-[acp] + NADPH + H+ (R04536, EC 1.1.1.100). Catalysed by 3-oxoacyl-[acyl-carrier protein] reductase: fabG_2.
11. (3R)-3-Hydroxyoctanoyl-[acyl-carrier protein] <=> trans-Oct-2-enoyl-[acp]. (3R)-3-Hydroxyoctanoyl-[acyl-carrier protein] <=> trans-Oct-2-enoyl-[acp] + H2O (R04537, EC 4.2.1.59). Catalysed by 3-hydroxyacyl-[acyl-carrier-protein] dehydratase: fabZ.
12. trans-Oct-2-enoyl-[acp] <=> Octanoyl-[acp]. Octanoyl-[acp] + NAD+ <=> trans-Oct-2-enoyl-[acp] + NADH + H+ (R04958, EC 1.3.1.9). Catalysed by enoyl-[acyl-carrier protein] reductase II: 44547418_00711, 44547418_00718.
13. Octanoyl-[acp] + Malonyl-[acyl-carrier protein] <=> 3-Oxodecanoyl-[acp]. Octanoyl-[acp] + Malonyl-[acyl-carrier protein] <=> 3-Oxodecanoyl-[acp] + CO2 + Acyl-carrier protein (R04960, EC 2.3.1.179). Catalysed by 3-oxoacyl-[acyl-carrier-protein] synthase II: fabF.
14. 3-Oxodecanoyl-[acp] <=> (3R)-3-Hydroxydecanoyl-[acyl-carrier protein]. (3R)-3-Hydroxydecanoyl-[acyl-carrier protein] + NADP+ <=> 3-Oxodecanoyl-[acp] + NADPH (R04534, EC 1.1.1.100). Catalysed by 3-oxoacyl-[acyl-carrier protein] reductase: fabG_2.
15. (3R)-3-Hydroxydecanoyl-[acyl-carrier protein] <=> trans-Dec-2-enoyl-[acp]. (3R)-3-Hydroxydecanoyl-[acyl-carrier protein] <=> trans-Dec-2-enoyl-[acp] + H2O (R04535, EC 4.2.1.59). Catalysed by 3-hydroxyacyl-[acyl-carrier-protein] dehydratase: fabZ.
16. trans-Dec-2-enoyl-[acp] <=> Decanoyl-[acp]. Decanoyl-[acp] + NAD+ <=> trans-Dec-2-enoyl-[acp] + NADH + H+ (R04961, EC 1.3.1.9). Catalysed by enoyl-[acyl-carrier protein] reductase II: 44547418_00711, 44547418_00718.
17. Decanoyl-[acp] + Malonyl-[acyl-carrier protein] <=> 3-Oxododecanoyl-[acp]. Decanoyl-[acp] + Malonyl-[acyl-carrier protein] <=> 3-Oxododecanoyl-[acp] + CO2 + Acyl-carrier protein (R04963, EC 2.3.1.179). Catalysed by 3-oxoacyl-[acyl-carrier-protein] synthase II: fabF.
18. 3-Oxododecanoyl-[acp] <=> (3R)-3-Hydroxydodecanoyl-[acyl-carrier protein]. (3R)-3-Hydroxydodecanoyl-[acyl-carrier protein] + NADP+ <=> 3-Oxododecanoyl-[acp] + NADPH + H+ (R04964, EC 1.1.1.100). Catalysed by 3-oxoacyl-[acyl-carrier protein] reductase: fabG_2.
19. (3R)-3-Hydroxydodecanoyl-[acyl-carrier protein] <=> trans-Dodec-2-enoyl-[acp]. (3R)-3-Hydroxydodecanoyl-[acyl-carrier protein] <=> trans-Dodec-2-enoyl-[acp] + H2O (R04965, EC 4.2.1.59). Catalysed by 3-hydroxyacyl-[acyl-carrier-protein] dehydratase: fabZ.
20. trans-Dodec-2-enoyl-[acp] <=> Dodecanoyl-[acyl-carrier protein]. Dodecanoyl-[acyl-carrier protein] + NAD+ <=> trans-Dodec-2-enoyl-[acp] + NADH + H+ (R04724, EC 1.3.1.9). Catalysed by enoyl-[acyl-carrier protein] reductase II: 44547418_00711, 44547418_00718.
21. Dodecanoyl-[acyl-carrier protein] + Malonyl-[acyl-carrier protein] <=> 3-Oxotetradecanoyl-[acp]. Dodecanoyl-[acyl-carrier protein] + Malonyl-[acyl-carrier protein] <=> 3-Oxotetradecanoyl-[acp] + CO2 + Acyl-carrier protein (R04726, EC 2.3.1.179). Catalysed by 3-oxoacyl-[acyl-carrier-protein] synthase II: fabF.
22. 3-Oxotetradecanoyl-[acp] <=> (3R)-3-Hydroxytetradecanoyl-[acyl-carrier protein]. (3R)-3-Hydroxytetradecanoyl-[acyl-carrier protein] + NADP+ <=> 3-Oxotetradecanoyl-[acp] + NADPH + H+ (R04566, EC 1.1.1.100). Catalysed by 3-oxoacyl-[acyl-carrier protein] reductase: fabG_2.
23. (3R)-3-Hydroxytetradecanoyl-[acyl-carrier protein] <=> trans-Tetradec-2-enoyl-[acp]. (3R)-3-Hydroxytetradecanoyl-[acyl-carrier protein] <=> trans-Tetradec-2-enoyl-[acp] + H2O (R04568, EC 4.2.1.59). Catalysed by 3-hydroxyacyl-[acyl-carrier-protein] dehydratase: fabZ.
24. trans-Tetradec-2-enoyl-[acp] <=> Tetradecanoyl-[acp]. Tetradecanoyl-[acp] + NAD+ <=> trans-Tetradec-2-enoyl-[acp] + NADH + H+ (R04966, EC 1.3.1.9). Catalysed by enoyl-[acyl-carrier protein] reductase II: 44547418_00711, 44547418_00718.
25. Tetradecanoyl-[acp] + Malonyl-[acyl-carrier protein] <=> 3-Oxohexadecanoyl-[acp]. Tetradecanoyl-[acp] + Malonyl-[acyl-carrier protein] <=> 3-Oxohexadecanoyl-[acp] + CO2 + Acyl-carrier protein (R04968, EC 2.3.1.179). Catalysed by 3-oxoacyl-[acyl-carrier-protein] synthase II: fabF.
26. 3-Oxohexadecanoyl-[acp] <=> (3R)-3-Hydroxypalmitoyl-[acyl-carrier protein]. (3R)-3-Hydroxypalmitoyl-[acyl-carrier protein] + NADP+ <=> 3-Oxohexadecanoyl-[acp] + NADPH + H+ (R04543, EC 1.1.1.100). Catalysed by 3-oxoacyl-[acyl-carrier protein] reductase: fabG_2.
27. (3R)-3-Hydroxypalmitoyl-[acyl-carrier protein] <=> trans-Hexadec-2-enoyl-[acp]. (3R)-3-Hydroxypalmitoyl-[acyl-carrier protein] <=> trans-Hexadec-2-enoyl-[acp] + H2O (R04544, EC 4.2.1.59). Catalysed by 3-hydroxyacyl-[acyl-carrier-protein] dehydratase: fabZ.
28. trans-Hexadec-2-enoyl-[acp] <=> Hexadecanoyl-[acp]. Hexadecanoyl-[acp] + NAD+ <=> trans-Hexadec-2-enoyl-[acp] + NADH + H+ (R04969, EC 1.3.1.9). Catalysed by enoyl-[acyl-carrier protein] reductase II: 44547418_00711, 44547418_00718.

Cobalamin biosynthesis, anaerobic, uroporphyrinogen III => sirohydrochlorin => cobyrinate a,c-diamide (module M00924, complete in this genome)
1. Uroporphyrinogen III <=> Precorrin 2. 2 S-Adenosyl-L-methionine + Uroporphyrinogen III <=> 2 S-Adenosyl-L-homocysteine + Precorrin 2 (R03194, EC 2.1.1.107). Catalysed by uroporphyrinogen III methyltransferase / synthase: cysG_1 (44547418_01501).
2. Precorrin 2 <=> Sirohydrochlorin. Precorrin 2 + NAD+ <=> Sirohydrochlorin + NADH + H+ (R03947, EC 1.3.1.76). Catalysed by precorrin-2 dehydrogenase: cysG_2 (44547418_01504).
3. Sirohydrochlorin <=> Cobalt-sirohydrochlorin. Sirohydrochlorin + Cobalt ion <=> Cobalt-sirohydrochlorin + 2 H+ (R05807, EC 4.99.1.3). Catalysed by sirohydrochlorin cobaltochelatase: cbiKp (44547418_01200), cbiK_1 (44547418_01201), cbiK_2 (44547418_01205).
4. Cobalt-sirohydrochlorin <=> Cobalt-factor III. Cobalt-sirohydrochlorin + S-Adenosyl-L-methionine <=> Cobalt-factor III + S-Adenosyl-L-homocysteine (R05808, EC 2.1.1.151). Catalysed by precorrin-2/cobalt-factor-2 C20-methyltransferase: cbiL (44547418_01199).
5. Cobalt-factor III <=> Cobalt-precorrin 4. S-Adenosyl-L-methionine + Cobalt-factor III + Reduced acceptor <=> S-Adenosyl-L-homocysteine + Cobalt-precorrin 4 + Acceptor (R11580, EC 2.1.1.272). Catalysed by precorrin-3B C17-methyltransferase / cobalt-factor III methyltransferase: cbiH (44547418_01211).
6. Cobalt-precorrin 4 <=> Cobalt-precorrin 5A. Cobalt-precorrin 4 + S-Adenosyl-L-methionine <=> Cobalt-precorrin 5A + S-Adenosyl-L-homocysteine (R05810, EC 2.1.1.271). Catalysed by precorrin-4/cobalt-precorrin-4 C11-methyltransferase: cbiF (44547418_01213).
7. Cobalt-precorrin 5A <=> Cobalt-precorrin 5B. Cobalt-precorrin 5A + H2O <=> Cobalt-precorrin 5B + Acetaldehyde (R07772, EC 3.7.1.12). Catalysed by cobalt-precorrin 5A hydrolase: 44547418_01212.
8. Cobalt-precorrin 5B <=> Cobalt-precorrin 6. Cobalt-precorrin 5B + S-Adenosyl-L-methionine <=> Cobalt-precorrin 6 + S-Adenosyl-L-homocysteine (R07773, EC 2.1.1.195). Catalysed by cobalt-precorrin-5B (C1)-methyltransferase: 44547418_01216.
9. Cobalt-precorrin 6 <=> Cobalt-dihydro-precorrin 6. Cobalt-precorrin 6 + NADH + H+ <=> Cobalt-dihydro-precorrin 6 + NAD+ (R05812, EC 1.3.1.106). Catalysed by precorrin-6A/cobalt-precorrin-6A reductase: cobK (44547418_01210).
10. Cobalt-dihydro-precorrin 6 <=> Cobalt-precorrin 7. Cobalt-dihydro-precorrin 6 + S-Adenosyl-L-methionine <=> Cobalt-precorrin 7 + S-Adenosyl-L-homocysteine + CO2 (R07774, EC 2.1.1.196). Catalysed by cobalt-precorrin-6B (C15)-methyltransferase: cbiT (44547418_01214).
11. Cobalt-precorrin 7 <=> Cobalt-precorrin 8. Cobalt-precorrin 7 + S-Adenosyl-L-methionine <=> Cobalt-precorrin 8 + S-Adenosyl-L-homocysteine (R07775, EC 2.1.1.289). Catalysed by cobalt-precorrin-7 (C5)-methyltransferase: cbiE (44547418_01215).
12. Cobalt-precorrin 8 <=> Cobyrinate (R05814, EC 5.4.99.60). Catalysed by precorrin-8X/cobalt-precorrin-8 methylmutase: cobH (44547418_01209).
13. Cobyrinate <=> Cob(II)yrinate a,c diamide. Cobyrinate + 2 L-Glutamine + 2 ATP + 2 H2O <=> Cob(II)yrinate a,c diamide + 2 L-Glutamate + 2 ADP + 2 Orthophosphate (R05815, EC 6.3.5.11). Catalysed by cobyrinic acid a,c-diamide synthase: cobB (44547418_01198).

Valine/isoleucine biosynthesis, pyruvate => valine / 2-oxobutanoate => isoleucine (module M00019, complete in this genome)
1. Pyruvate <=> (S)-2-Acetolactate. (S)-2-Acetolactate + CO2 <=> 2 Pyruvate (R00226, EC 2.2.1.6). Catalysed by acetolactate synthase I/II/III large subunit: ilvB_1 (44547418_01396), ilvB_2 (44547418_01516); acetolactate synthase I/III small subunit: ilvH_1 (44547418_01395), ilvH_2 (44547418_01515).
2. (S)-2-Acetolactate <=> 3-Hydroxy-3-methyl-2-oxobutanoic acid (R05071, EC 1.1.1.86). Catalysed by ketol-acid reductoisomerase: ilvC (44547418_01513).
3. 3-Hydroxy-3-methyl-2-oxobutanoic acid => (R)-2,3-Dihydroxy-3-methylbutanoate. (R)-2,3-Dihydroxy-3-methylbutanoate + NADP+ <=> 3-Hydroxy-3-methyl-2-oxobutanoic acid + NADPH + H+ (R04440, EC 1.1.1.86). Catalysed by ketol-acid reductoisomerase: ilvC.
* Alternative to steps 2-3: (S)-2-Acetolactate => (R)-2,3-Dihydroxy-3-methylbutanoate. (R)-2,3-Dihydroxy-3-methylbutanoate + NADP+ <=> (S)-2-Acetolactate + NADPH + H+ (R04439, EC 1.1.1.86). Catalysed by ketol-acid reductoisomerase: ilvC.
4. (R)-2,3-Dihydroxy-3-methylbutanoate <=> 3-Methyl-2-oxobutanoic acid. (R)-2,3-Dihydroxy-3-methylbutanoate <=> 3-Methyl-2-oxobutanoic acid + H2O (R04441, EC 4.2.1.9). Catalysed by dihydroxy-acid dehydratase: ilvD (44547418_01518).
5. 3-Methyl-2-oxobutanoic acid <=> L-Valine. L-Valine + 2-Oxoglutarate <=> 3-Methyl-2-oxobutanoic acid + L-Glutamate (R01214, EC 2.6.1.42). Catalysed by branched-chain amino acid aminotransferase: ilvE (44547418_00754).
6. New starting compound: 2-Oxobutanoate <=> (S)-2-Aceto-2-hydroxybutanoate. Pyruvate + 2-Oxobutanoate <=> (S)-2-Aceto-2-hydroxybutanoate + CO2 (R08648, EC 2.2.1.6). Catalysed by acetolactate synthase I/II/III large subunit: ilvB_1, ilvB_2; acetolactate synthase I/III small subunit: ilvH_1, ilvH_2.
7. (S)-2-Aceto-2-hydroxybutanoate <=> (R)-3-Hydroxy-3-methyl-2-oxopentanoate (R05069, EC 1.1.1.86). Catalysed by ketol-acid reductoisomerase: ilvC.
8. (R)-3-Hydroxy-3-methyl-2-oxopentanoate => (R)-2,3-Dihydroxy-3-methylpentanoate. (R)-2,3-Dihydroxy-3-methylpentanoate + NADP+ <=> (R)-3-Hydroxy-3-methyl-2-oxopentanoate + NADPH + H+ (R05068, EC 1.1.1.86). Catalysed by ketol-acid reductoisomerase: ilvC.
9. (R)-2,3-Dihydroxy-3-methylpentanoate <=> (S)-3-Methyl-2-oxopentanoic acid. (R)-2,3-Dihydroxy-3-methylpentanoate <=> (S)-3-Methyl-2-oxopentanoic acid + H2O (R05070, EC 4.2.1.9). Catalysed by dihydroxy-acid dehydratase: ilvD.
10. (S)-3-Methyl-2-oxopentanoic acid <=> L-Isoleucine. L-Isoleucine + 2-Oxoglutarate <=> (S)-3-Methyl-2-oxopentanoic acid + L-Glutamate (R02199, EC 2.6.1.42). Catalysed by branched-chain amino acid aminotransferase: ilvE.

Histidine biosynthesis, PRPP => histidine (module M00026, complete in this genome)
1. 5-Phospho-alpha-D-ribose 1-diphosphate <=> 1-(5-Phospho-D-ribosyl)-ATP. 1-(5-Phospho-D-ribosyl)-ATP + Diphosphate <=> ATP + 5-Phospho-alpha-D-ribose 1-diphosphate (R01071, EC 2.4.2.17). Catalysed by ATP phosphoribosyltransferase: hisG (44547418_00134).
2. 1-(5-Phospho-D-ribosyl)-ATP <=> Phosphoribosyl-AMP. 1-(5-Phospho-D-ribosyl)-ATP + H2O <=> Phosphoribosyl-AMP + Diphosphate (R04035, EC 3.6.1.31). Catalysed by phosphoribosyl-ATP pyrophosphohydrolase: hisE (44547418_00140).
3. Phosphoribosyl-AMP <=> 5-(5-Phospho-D-ribosylaminoformimino)-1-(5-phosphoribosyl)-imidazole-4-carboxamide. Phosphoribosyl-AMP + H2O <=> 5-(5-Phospho-D-ribosylaminoformimino)-1-(5-phosphoribosyl)-imidazole-4-carboxamide (R04037, EC 3.5.4.19). Catalysed by phosphoribosyl-AMP cyclohydrolase: 44547418_00139.
4. 5-(5-Phospho-D-ribosylaminoformimino)-1-(5-phosphoribosyl)-imidazole-4-carboxamide <=> N-(5'-Phospho-D-1'-ribulosylformimino)-5-amino-1-(5''-phospho-D-ribosyl)-4-imidazolecarboxamide (R04640, EC 5.3.1.16). Catalysed by phosphoribosylformimino-5-aminoimidazole carboxamide ribotide isomerase: hisA (44547418_00137).
5. N-(5'-Phospho-D-1'-ribulosylformimino)-5-amino-1-(5''-phospho-D-ribosyl)-4-imidazolecarboxamide <=> D-erythro-1-(Imidazol-4-yl)glycerol 3-phosphate. N-(5'-Phospho-D-1'-ribulosylformimino)-5-amino-1-(5''-phospho-D-ribosyl)-4-imidazolecarboxamide + L-Glutamine <=> D-erythro-1-(Imidazol-4-yl)glycerol 3-phosphate + 1-(5'-Phosphoribosyl)-5-amino-4-imidazolecarboxamide + L-Glutamate (R04558, EC 4.3.2.10). Catalysed by imidazole glycerol-phosphate synthase subunit HisF: hisF (44547418_00138); imidazole glycerol-phosphate synthase subunit HisH: hisH1 (44547418_00142).
6. D-erythro-1-(Imidazol-4-yl)glycerol 3-phosphate <=> 3-(Imidazol-4-yl)-2-oxopropyl phosphate. D-erythro-1-(Imidazol-4-yl)glycerol 3-phosphate <=> 3-(Imidazol-4-yl)-2-oxopropyl phosphate + H2O (R03457, EC 4.2.1.19). Catalysed by imidazoleglycerol-phosphate dehydratase: hisB (44547418_00136).
7. 3-(Imidazol-4-yl)-2-oxopropyl phosphate <=> L-Histidinol phosphate. L-Histidinol phosphate + 2-Oxoglutarate <=> 3-(Imidazol-4-yl)-2-oxopropyl phosphate + L-Glutamate (R03243, EC 2.6.1.9). Catalysed by histidinol-phosphate aminotransferase: hisC (44547418_00141).
8. L-Histidinol phosphate <=> L-Histidinol. L-Histidinol phosphate + H2O <=> L-Histidinol + Orthophosphate (R03013, EC 3.1.3.15). Catalysed by histidinol-phosphatase (PHP family): hisK (44547418_00133).
9. L-Histidinol <=> L-Histidinal. L-Histidinol + NAD+ <=> L-Histidinal + NADH + H+ (R03012, EC 1.1.1.23). Catalysed by histidinol dehydrogenase: hisD (44547418_00135).
10. L-Histidinal <=> L-Histidine. L-Histidinal + H2O + NAD+ <=> L-Histidine + NADH + H+ (R01163, EC 1.1.1.23). Catalysed by histidinol dehydrogenase: hisD.

Cobalamin biosynthesis, cobyrinate a,c-diamide => cobalamin (module M00122, complete in this genome)
1. Cob(II)yrinate a,c diamide <=> Adenosyl cobyrinate a,c diamide. 2 ATP + 2 Cob(II)yrinate a,c diamide + [Reduced NADPH---hemoprotein reductase] <=> 2 Triphosphate + 2 Adenosyl cobyrinate a,c diamide + [Oxidized NADPH---hemoprotein reductase] (R12184, EC 2.5.1.17). Catalysed by cob(I)alamin adenosyltransferase: yvqK (44547418_00920); cob(I)alamin adenosyltransferase: cobO (44547418_01197), btuR (44547418_01899).
2. Adenosyl cobyrinate a,c diamide <=> Adenosyl cobyrinate hexaamide. Adenosyl cobyrinate a,c diamide + 4 L-Glutamine + 4 ATP + 4 H2O <=> Adenosyl cobyrinate hexaamide + 4 L-Glutamate + 4 Orthophosphate + 4 ADP (R05225, EC 6.3.5.10). Catalysed by adenosylcobyric acid synthase: cobQ (44547418_00923).
3. Adenosyl cobyrinate hexaamide <=> Adenosyl cobinamide. ATP + Adenosyl cobyrinate hexaamide + (R)-1-Aminopropan-2-ol <=> ADP + Orthophosphate + Adenosyl cobinamide (R07302, EC 6.3.1.10). Catalysed by adenosylcobinamide-phosphate synthase: 44547418_00924.
4. Adenosyl cobinamide <=> Adenosyl cobinamide phosphate. Adenosyl cobinamide + ATP <=> Adenosyl cobinamide phosphate + ADP (R05221, EC 2.7.1.156). Catalysed by adenosylcobinamide kinase / adenosylcobinamide-phosphate guanylyltransferase: cobU (44547418_00922). Alternatively: Adenosyl cobinamide + GTP <=> Adenosyl cobinamide phosphate + GDP (R06558, EC 2.7.1.156). Catalysed by adenosylcobinamide kinase / adenosylcobinamide-phosphate guanylyltransferase: cobU.
* Alternative to steps 3-4: Adenosyl cobyrinate hexaamide <=> Adenosyl cobinamide phosphate. Adenosyl cobyrinate hexaamide + D-1-Aminopropan-2-ol O-phosphate + ATP <=> Adenosyl cobinamide phosphate + ADP + Orthophosphate (R06529, EC 6.3.1.10). Catalysed by adenosylcobinamide-phosphate synthase: 44547418_00924.
5. Adenosyl cobinamide phosphate <=> Adenosine-GDP-cobinamide. Adenosyl cobinamide phosphate + GTP <=> Adenosine-GDP-cobinamide + Diphosphate (R05222, EC 2.7.7.62). Catalysed by adenosylcobinamide kinase / adenosylcobinamide-phosphate guanylyltransferase: cobU.
6. New starting compound: Dimethylbenzimidazole <=> N1-(5-Phospho-alpha-D-ribosyl)-5,6-dimethylbenzimidazole. Nicotinate D-ribonucleotide + Dimethylbenzimidazole <=> Nicotinate + N1-(5-Phospho-alpha-D-ribosyl)-5,6-dimethylbenzimidazole + H+ (R04148, EC 2.4.2.21). Catalysed by nicotinate-nucleotide--dimethylbenzimidazole phosphoribosyltransferase: cobT_1 (44547418_01551), cobT_2 (44547418_01552), cobT_3 (44547418_01699).
7. N1-(5-Phospho-alpha-D-ribosyl)-5,6-dimethylbenzimidazole <=> alpha-Ribazole. N1-(5-Phospho-alpha-D-ribosyl)-5,6-dimethylbenzimidazole + H2O <=> alpha-Ribazole + Orthophosphate (R04594, EC 3.1.3.73). Catalysed by alpha-ribazole phosphatase: cobC (44547418_00928).
8. Adenosine-GDP-cobinamide + alpha-Ribazole <=> Cobamide coenzyme. Cobamide coenzyme + GMP <=> Adenosine-GDP-cobinamide + alpha-Ribazole (R05223, EC 2.7.8.26). Catalysed by adenosylcobinamide-GDP ribazoletransferase: 44547418_00925.

Riboflavin biosynthesis, plants and bacteria, GTP => riboflavin/FMN/FAD (module M00125, complete in this genome)
1. GTP <=> 2,5-Diamino-6-(5-phospho-D-ribosylamino)pyrimidin-4(3H)-one. GTP + 4 H2O <=> Formate + 2,5-Diamino-6-(5-phospho-D-ribosylamino)pyrimidin-4(3H)-one + 2 Orthophosphate (R00425, EC 3.5.4.25). Catalysed by 3,4-dihydroxy 2-butanone 4-phosphate synthase / GTP cyclohydrolase II: ribBA (44547418_00968).
2. 2,5-Diamino-6-(5-phospho-D-ribosylamino)pyrimidin-4(3H)-one <=> 5-Amino-6-(5'-phosphoribosylamino)uracil. 2,5-Diamino-6-(5-phospho-D-ribosylamino)pyrimidin-4(3H)-one + H2O <=> 5-Amino-6-(5'-phosphoribosylamino)uracil + Ammonia (R03459, EC 3.5.4.26). Catalysed by diaminohydroxyphosphoribosylaminopyrimidine deaminase / 5-amino-6-(5-phosphoribosylamino)uracil reductase: ribD_1 (44547418_00970).
3. 5-Amino-6-(5'-phosphoribosylamino)uracil <=> 5-Amino-6-(5'-phospho-D-ribitylamino)uracil. 5-Amino-6-(5'-phospho-D-ribitylamino)uracil + NADP+ <=> 5-Amino-6-(5'-phosphoribosylamino)uracil + NADPH + H+ (R03458, EC 1.1.1.193). Catalysed by diaminohydroxyphosphoribosylaminopyrimidine deaminase / 5-amino-6-(5-phosphoribosylamino)uracil reductase: ribD_1.
4. 5-Amino-6-(5'-phospho-D-ribitylamino)uracil <=> 5-Amino-6-(1-D-ribitylamino)uracil. 5-Amino-6-(5'-phospho-D-ribitylamino)uracil + H2O <=> 5-Amino-6-(1-D-ribitylamino)uracil + Orthophosphate (R07280, EC 3.1.3.104). Catalysed by 5-amino-6-(5-phospho-D-ribitylamino)uracil phosphatase: 44547418_00578.
5. New starting compound: D-Ribulose 5-phosphate <=> L-3,4-Dihydroxybutan-2-one 4-phosphate. D-Ribulose 5-phosphate <=> L-3,4-Dihydroxybutan-2-one 4-phosphate + Formate (R07281, EC 4.1.99.12). Catalysed by 3,4-dihydroxy 2-butanone 4-phosphate synthase / GTP cyclohydrolase II: ribBA.
6. 5-Amino-6-(1-D-ribitylamino)uracil + L-3,4-Dihydroxybutan-2-one 4-phosphate <=> 6,7-Dimethyl-8-(D-ribityl)lumazine. 5-Amino-6-(1-D-ribitylamino)uracil + L-3,4-Dihydroxybutan-2-one 4-phosphate <=> 6,7-Dimethyl-8-(D-ribityl)lumazine + 2 H2O + Orthophosphate (R04457, EC 2.5.1.78). Catalysed by 6,7-dimethyl-8-ribityllumazine synthase: ribH (44547418_00967).
7. 6,7-Dimethyl-8-(D-ribityl)lumazine <=> Riboflavin. 2 6,7-Dimethyl-8-(D-ribityl)lumazine <=> Riboflavin + 5-Amino-6-(1-D-ribitylamino)uracil (R00066, EC 2.5.1.9). Catalysed by riboflavin synthase: ribE (44547418_00969).
8. Riboflavin <=> FMN. ATP + Riboflavin <=> ADP + FMN (R00549, EC 2.7.1.26). Catalysed by riboflavin kinase / FMN adenylyltransferase: ribF (44547418_00800).
9. FMN <=> FAD. ATP + FMN <=> Diphosphate + FAD (R00161, EC 2.7.7.2). Catalysed by riboflavin kinase / FMN adenylyltransferase: ribF.

Menaquinone biosynthesis, chorismate (+ polyprenyl-PP) => menaquinol (module M00116, complete in this genome)
1. Chorismate <=> Isochorismate (R01717, EC 5.4.4.2). Catalysed by menaquinone-specific isochorismate synthase: dhbC (44547418_00394).
2. Isochorismate <=> 2-Succinyl-5-enolpyruvyl-6-hydroxy-3-cyclohexene-1-carboxylate. Isochorismate + 2-Oxoglutarate <=> 2-Succinyl-5-enolpyruvyl-6-hydroxy-3-cyclohexene-1-carboxylate + CO2 (R08165, EC 2.2.1.9). Catalysed by 2-succinyl-5-enolpyruvyl-6-hydroxy-3-cyclohexene-1-carboxylate synthase: menD (44547418_00395).
3. 2-Succinyl-5-enolpyruvyl-6-hydroxy-3-cyclohexene-1-carboxylate <=> (1R,6R)-6-Hydroxy-2-succinylcyclohexa-2,4-diene-1-carboxylate. 2-Succinyl-5-enolpyruvyl-6-hydroxy-3-cyclohexene-1-carboxylate <=> (1R,6R)-6-Hydroxy-2-succinylcyclohexa-2,4-diene-1-carboxylate + Pyruvate (R08166, EC 4.2.99.20). Catalysed by 2-succinyl-6-hydroxy-2,4-cyclohexadiene-1-carboxylate synthase: menH (44547418_00396).
4. (1R,6R)-6-Hydroxy-2-succinylcyclohexa-2,4-diene-1-carboxylate <=> 2-Succinylbenzoate. 2-Succinylbenzoate + H2O <=> (1R,6R)-6-Hydroxy-2-succinylcyclohexa-2,4-diene-1-carboxylate (R04031, EC 4.2.1.113). Catalysed by o-succinylbenzoate synthase: menC (44547418_00399).
5. 2-Succinylbenzoate <=> 2-Succinylbenzoyl-CoA. ATP + 2-Succinylbenzoate + CoA <=> AMP + Diphosphate + 2-Succinylbenzoyl-CoA (R04030, EC 6.2.1.26). Catalysed by o-succinylbenzoate---CoA ligase: menE (44547418_00398).
6. 2-Succinylbenzoyl-CoA <=> 1,4-Dihydroxy-2-naphthoyl-CoA. 2-Succinylbenzoyl-CoA <=> 1,4-Dihydroxy-2-naphthoyl-CoA + H2O (R07263, EC 4.1.3.36). Catalysed by naphthoate synthase: menB (44547418_00397).
7. 1,4-Dihydroxy-2-naphthoyl-CoA <=> 1,4-Dihydroxy-2-naphthoate. 1,4-Dihydroxy-2-naphthoyl-CoA + H2O <=> 1,4-Dihydroxy-2-naphthoate + CoA (R07262, EC 3.1.2.28). Catalysed by 1,4-dihydroxy-2-naphthoyl-CoA hydrolase: 44547418_00400.
8. 1,4-Dihydroxy-2-naphthoate + all-trans-Polyprenyl diphosphate <=> Demethylmenaquinol. all-trans-Polyprenyl diphosphate + 1,4-Dihydroxy-2-naphthoate <=> Demethylmenaquinol + Diphosphate + CO2 (R10757, EC 2.5.1.74). Catalysed by 1,4-dihydroxy-2-naphthoate polyprenyltransferase: menA (44547418_00427).
9. Demethylmenaquinol <=> Menaquinol. Demethylmenaquinol + S-Adenosyl-L-methionine <=> Menaquinol + S-Adenosyl-L-homocysteine (R09736, EC 2.1.1.163). Catalysed by demethylmenaquinone methyltransferase / 2-methoxy-6-polyprenyl-1,4-benzoquinol methylase: ubiE (44547418_00487).

Methionine biosynthesis, aspartate => homoserine => methionine (module M00017, complete in this genome)
1. L-Aspartate <=> 4-Phospho-L-aspartate. ATP + L-Aspartate <=> ADP + 4-Phospho-L-aspartate (R00480, EC 2.7.2.4). Catalysed by aspartate kinase: lysC (44547418_01195).
2. 4-Phospho-L-aspartate <=> L-Aspartate 4-semialdehyde. L-Aspartate 4-semialdehyde + Orthophosphate + NADP+ <=> 4-Phospho-L-aspartate + NADPH + H+ (R02291, EC 1.2.1.11). Catalysed by aspartate-semialdehyde dehydrogenase: asd (44547418_00947).
3. L-Aspartate 4-semialdehyde <=> L-Homoserine. L-Homoserine + NAD+ <=> L-Aspartate 4-semialdehyde + NADH + H+ (R01773, EC 1.1.1.3). Catalysed by homoserine dehydrogenase: hom (44547418_00916). Alternatively: L-Homoserine + NADP+ <=> L-Aspartate 4-semialdehyde + NADPH + H+ (R01775, EC 1.1.1.3). Catalysed by homoserine dehydrogenase: hom.
4. L-Homoserine <=> O-Succinyl-L-homoserine. Succinyl-CoA + L-Homoserine <=> CoA + O-Succinyl-L-homoserine (R01777, EC 2.3.1.46). Catalysed by homoserine O-succinyltransferase/O-acetyltransferase: metA (44547418_00282).
5. O-Succinyl-L-homoserine <=> L-Cystathionine. O-Succinyl-L-homoserine + L-Cysteine <=> L-Cystathionine + Succinate (R03260, EC 2.5.1.48). Catalysed by cystathionine gamma-synthase: metB (44547418_00280).
6. From the product of step 3: L-Homoserine <=> O-Phospho-L-homoserine. ATP + L-Homoserine <=> ADP + O-Phospho-L-homoserine (R01771, EC 2.7.1.39). Catalysed by homoserine kinase: thrB (44547418_00917).
7. O-Phospho-L-homoserine <=> L-Cystathionine. Reaction R13363. No gene is listed for this step.
8. L-Cystathionine <=> L-Homocysteine. L-Cystathionine + H2O <=> L-Homocysteine + Ammonia + Pyruvate (R01286, EC 4.4.1.13). Catalysed by cysteine-S-conjugate beta-lyase: patB (44547418_00281).
9. L-Homocysteine <=> L-Methionine. 5-Methyltetrahydrofolate + L-Homocysteine <=> Tetrahydrofolate + L-Methionine (R00946, EC 2.1.1.13). Catalysed by 5-methyltetrahydrofolate--homocysteine methyltransferase: metH (44547418_01907).

Heme biosynthesis, bacteria, glutamyl-tRNA => coproporphyrin III => heme (module M00926, complete in this genome)
1. L-Glutamyl-tRNA(Glu) <=> (S)-4-Amino-5-oxopentanoate. L-Glutamyl-tRNA(Glu) + NADPH + H+ <=> (S)-4-Amino-5-oxopentanoate + tRNA(Glu) + NADP+ (R04109, EC 1.2.1.70). Catalysed by glutamyl-tRNA reductase: hemA (44547418_01503).
2. (S)-4-Amino-5-oxopentanoate <=> 5-Aminolevulinate. 5-Aminolevulinate <=> (S)-4-Amino-5-oxopentanoate (R02272, EC 5.4.3.8). Catalysed by glutamate-1-semialdehyde 2,1-aminomutase: hemL2 (44547418_01499).
3. 5-Aminolevulinate <=> Porphobilinogen. 2 5-Aminolevulinate <=> Porphobilinogen + 2 H2O (R00036, EC 4.2.1.24). Catalysed by porphobilinogen synthase: hemB (44547418_01500).
4. Porphobilinogen <=> Hydroxymethylbilane. 4 Porphobilinogen + H2O <=> Hydroxymethylbilane + 4 Ammonia (R00084, EC 2.5.1.61). Catalysed by hydroxymethylbilane synthase: hemC (44547418_01502).
5. Hydroxymethylbilane <=> Uroporphyrinogen III. Hydroxymethylbilane <=> Uroporphyrinogen III + H2O (R03165, EC 4.2.1.75). Catalysed by uroporphyrinogen III methyltransferase / synthase: cysG_1.
6. Uroporphyrinogen III <=> Coproporphyrinogen III. Uroporphyrinogen III <=> Coproporphyrinogen III + 4 CO2 (R03197, EC 4.1.1.37). Catalysed by uroporphyrinogen decarboxylase: hemE (44547418_00237).
7. Coproporphyrinogen III <=> Coproporphyrin III. Coproporphyrinogen III + 3 Oxygen <=> Coproporphyrin III + 3 Hydrogen peroxide (R04178, EC 1.3.3.15). Catalysed by protoporphyrinogen/coproporphyrinogen III oxidase: hemY (44547418_00239).
8. Coproporphyrin III <=> Fe-coproporphyrin III. Fe-coproporphyrin III + 2 H+ <=> Coproporphyrin III + Fe2+ (R11329, EC 4.99.1.9). Catalysed by protoporphyrin/coproporphyrin ferrochelatase: hemH (44547418_00238).
9. Fe-coproporphyrin III <=> Heme. Fe-coproporphyrin III + 2 Hydrogen peroxide <=> Heme + 2 CO2 + 4 H2O (R11522, EC 1.3.98.5). Catalysed by hydrogen peroxide-dependent heme synthase: 44547418_00240.

Lysine biosynthesis, DAP aminotransferase pathway, aspartate => lysine (module M00527, complete in this genome)
1. L-Aspartate <=> 4-Phospho-L-aspartate. Reaction R00480 (lysC), as in step 1 of module M00017.
2. 4-Phospho-L-aspartate <=> L-Aspartate 4-semialdehyde. Reaction R02291 (asd), as in step 2 of module M00017.
3. L-Aspartate 4-semialdehyde <=> (2S,4S)-4-Hydroxy-2,3,4,5-tetrahydrodipicolinate. L-Aspartate 4-semialdehyde + Pyruvate <=> (2S,4S)-4-Hydroxy-2,3,4,5-tetrahydrodipicolinate + H2O (R10147, EC 4.3.3.7). Catalysed by 4-hydroxy-tetrahydrodipicolinate synthase: dapA (44547418_00948).
4. (2S,4S)-4-Hydroxy-2,3,4,5-tetrahydrodipicolinate <=> 2,3,4,5-Tetrahydrodipicolinate. 2,3,4,5-Tetrahydrodipicolinate + NAD+ + H2O <=> (2S,4S)-4-Hydroxy-2,3,4,5-tetrahydrodipicolinate + NADH + H+ (R04198, EC 1.17.1.8). Catalysed by 4-hydroxy-tetrahydrodipicolinate reductase: dapB (44547418_00946). Alternatively: 2,3,4,5-Tetrahydrodipicolinate + NADP+ + H2O <=> (2S,4S)-4-Hydroxy-2,3,4,5-tetrahydrodipicolinate + NADPH + H+ (R04199, EC 1.17.1.8). Catalysed by 4-hydroxy-tetrahydrodipicolinate reductase: dapB.
5. 2,3,4,5-Tetrahydrodipicolinate <=> LL-2,6-Diaminoheptanedioate. LL-2,6-Diaminoheptanedioate + 2-Oxoglutarate <=> 2,3,4,5-Tetrahydrodipicolinate + L-Glutamate + H2O (R07613, EC 2.6.1.83). Catalysed by LL-diaminopimelate aminotransferase: dapL (44547418_00352).
6. LL-2,6-Diaminoheptanedioate <=> meso-2,6-Diaminoheptanedioate (R02735, EC 5.1.1.7). Catalysed by diaminopimelate epimerase: dapF (44547418_01675).
7. meso-2,6-Diaminoheptanedioate <=> L-Lysine. meso-2,6-Diaminoheptanedioate <=> L-Lysine + CO2 (R00451, EC 4.1.1.20). Catalysed by diaminopimelate decarboxylase: lysA (44547418_01044).

Deoxyribonucleotide biosynthesis, ADP/GDP/CDP/UDP => dATP/dGTP/dCTP/dUTP (module M00053, complete in this genome)
1. ADP <=> dADP. dADP + Thioredoxin disulfide + H2O <=> Thioredoxin + ADP (R02017, EC 1.17.4.1). Catalysed by ribonucleoside-diphosphate reductase alpha chain: nrdA (44547418_01703); ribonucleoside-diphosphate reductase beta chain: nrdB (44547418_01704).
2. dADP <=> dATP. ATP + dADP <=> ADP + dATP (R01137, EC 2.7.4.6). Catalysed by nucleoside-diphosphate kinase: ndkA (44547418_00919).
3. New starting compound: GDP <=> dGDP. dGDP + Thioredoxin disulfide + H2O <=> GDP + Thioredoxin (R02019, EC 1.17.4.1). Catalysed by ribonucleoside-diphosphate reductase alpha chain: nrdA; ribonucleoside-diphosphate reductase beta chain: nrdB.
4. dGDP <=> dGTP. ATP + dGDP <=> ADP + dGTP (R01857, EC 2.7.4.6). Catalysed by nucleoside-diphosphate kinase: ndkA.
5. New starting compound: CDP <=> dCDP. dCDP + Thioredoxin disulfide + H2O <=> Thioredoxin + CDP (R02024, EC 1.17.4.1). Catalysed by ribonucleoside-diphosphate reductase alpha chain: nrdA; ribonucleoside-diphosphate reductase beta chain: nrdB.
6. dCDP <=> dCTP. ATP + dCDP <=> ADP + dCTP (R02326, EC 2.7.4.6). Catalysed by nucleoside-diphosphate kinase: ndkA.
7. New starting compound: UDP <=> dUDP. dUDP + Thioredoxin disulfide + H2O <=> Thioredoxin + UDP (R02018, EC 1.17.4.1). Catalysed by ribonucleoside-diphosphate reductase alpha chain: nrdA; ribonucleoside-diphosphate reductase beta chain: nrdB.
8. dUDP <=> dUTP. ATP + dUDP <=> ADP + dUTP (R02331, EC 2.7.4.6). Catalysed by nucleoside-diphosphate kinase: ndkA.

Gluconeogenesis, oxaloacetate => fructose-6P (module M00003, complete in this genome)
1. Oxaloacetate <=> Phosphoenolpyruvate. ATP + Oxaloacetate <=> ADP + Phosphoenolpyruvate + CO2 (R00341, EC 4.1.1.49). Catalysed by phosphoenolpyruvate carboxykinase (ATP): pckA (44547418_00229).
2. Phosphoenolpyruvate <=> 2-Phospho-D-glycerate. 2-Phospho-D-glycerate <=> Phosphoenolpyruvate + H2O (R00658, EC 4.2.1.11). Catalysed by enolase 1/2/3: eno (44547418_01155).
3. 2-Phospho-D-glycerate <=> 3-Phospho-D-glycerate (R01518, EC 5.4.2.12). Catalysed by 2,3-bisphosphoglycerate-independent phosphoglycerate mutase: gpmI (44547418_01156).
4. 3-Phospho-D-glycerate <=> 3-Phospho-D-glyceroyl phosphate. ATP + 3-Phospho-D-glycerate <=> ADP + 3-Phospho-D-glyceroyl phosphate (R01512, EC 2.7.2.3). Catalysed by phosphoglycerate kinase: pgk (44547418_01158).
